Reactions with no subsystem in Xylella fastidiosa (strain M12) (part 3 of 4)
Subsystem of Path2Models BMID000000141229, a genome-scale metabolic model of Xylella fastidiosa (strain M12). It holds 611 reactions and 336 genes.

317. MNXR21513_i, EC 3.1.1.85
   H(+) + a pimelyl-[acp] + methanol ⇌ a pimelyl-[acp] methyl ester + H2O  (intracellular)

318. MNXR21512_i, EC 1.3.1.10
   H(+) + an enoylpimelyl-[acp] methyl ester + NADPH ⇌ a pimelyl-[acp] methyl ester + NADP(+)  (intracellular)

319. RXN3O-5293
   a stearoyl-[acp] + NADP(+) ⇌ a trans-octadec-2-enoyl-[acp] + NADPH + H(+)  (intracellular)

320. MNXR23934_i, EC 1.3.1.9
   H(+) + NADH(2-) + a trans-octadec-2-enoyl-[acp] ⇌ a stearoyl-[acp] + NAD(+)  (intracellular)

321. MNXR61936_i, EC 1.3.1.76
   2 H(+) + NADH(2-) + sirohydrochlorin ⇌ H(+) + precorrin-2(7-) + NAD(+)  (intracellular)
   Genes: MetaCyc_GH0D_2059_MONOMER

322. MNXR61473_i, EC 1.8.1.4
   H(+) + NADH(2-) + a [lipoyl-carrier protein] N6-lipoyl-L-lysine ⇌ a [lipoyl-carrier protein] N6-dihydrolipoyl-L-lysine + NAD(+)  (intracellular)
   Genes: MetaCyc_GH0D_914_MONOMER or MetaCyc_GH0D_2021_MONOMER

323. MNXR22917_i, EC 1.8.1.4
   H(+) + NADH(2-) + a [2-oxoglutarate dehydrogenase E2 protein] N6-lipoyl-L-lysine ⇌ a [2-oxoglutarate dehydrogenase E2 protein] N6-dihydrolipoyl-L-lysine + NAD(+)  (intracellular)

324. MNXR22918_i, EC 1.8.1.4
   H(+) + NADH(2-) + an [apo BCAA dehydrogenase E2 protein] N6-lipoyl-L-lysine ⇌ an [apo BCAA dehydrogenase E2 protein] N6-dihydrolipoyl-L-lysine + NAD(+)  (intracellular)

325. MNXR61993_i, EC 2.3.1.168
   a [apo BCAA dehydrogenase E2 protein] N6-S-[3-methylbutanoyl]dihydrolipoyl-L-lysine + CoA ⇌ an [apo BCAA dehydrogenase E2 protein] N6-dihydrolipoyl-L-lysine + isovaleryl-CoA  (intracellular)
   Genes: MetaCyc_GH0D_2020_MONOMER

326. Dihydrolipoamide:NAD+ oxidoreductase (MNXR55548_i), EC 1.8.1.4
   H(+) + NADH(2-) + lipoamide ⇌ (R)-dihydrolipoamide + NAD(+)  (intracellular)
   Genes: MetaCyc_GH0D_914_MONOMER or MetaCyc_GH0D_2021_MONOMER

327. MNXR61938_i, EC 6.5.1.2
   DNA + NAD(+) + (deoxynucleotides)(m) ⇌ AMP + beta-nicotinamide D-ribonucleotide + (deoxynucleotides)(m)  (intracellular)
   Genes: MetaCyc_GH0D_2169_MONOMER

328. MNXR21502_i, EC 1.1.1.-
   H(+) + NADH(2-) + 3-dehydrocholate ⇌ cholate + NAD(+)  (intracellular)
   Genes: MetaCyc_GH0D_1496_MONOMER

329. 3alpha,7alpha,12alpha-trihydroxy-5beta-cholanate:NADP+ 12-oxidoreductase (MNXR7088_i), EC 1.1.1.176
   H(+) + 3alpha,7alpha-dihydroxy-12-oxo-5beta-cholanate + NADPH ⇌ cholate + NADP(+)  (intracellular)

330. 3alpha,7alpha,12alpha-Trihydroxy-5beta-cholanate:NAD+ 7-oxidoreductase (MNXR6858_i), EC 1.1.1.159
   H(+) + NADH(2-) + 3alpha,12alpha-dihydroxy-7-oxo-5beta-cholanate ⇌ cholate + NAD(+)  (intracellular)
   Genes: MetaCyc_GH0D_1980_MONOMER

331. MNXR21503_i
   H(+) + NADH(2-) + 3-dehydrocholate ⇌ isocholate + NAD(+)  (intracellular)

332. MNXR20000_i
   H(+) + NADH(2-) + 3-oxo-deoxycholyl-CoA ⇌ deoxycholoyl-CoA(4-) + NAD(+)  (intracellular)

333. deoxycholoyl-CoA hydrolase (MNXR8744_i), EC 3.1.2.26
   H2O + deoxycholoyl-CoA(4-) ⇌ H(+) + CoA + deoxycholate  (intracellular)

334. MNXR20165_i
   H(+) + NADH(2-) + 3-oxo-Δ4-deoxycholyl-CoA ⇌ 3-oxo-deoxycholyl-CoA + NAD(+)  (intracellular)

335. MNXR20166_i
   H(+) + NADH(2-) + 3-oxo-Δ4,6-cholyl-CoA ⇌ 3-oxo-Δ4-deoxycholyl-CoA + NAD(+)  (intracellular)

336. MNXR20167_i
   H(+) + NADH(2-) + 3-oxo-Δ4-cholyl-CoA ⇌ 3-oxo-cholyl-CoA + NAD(+)  (intracellular)

337. MNXR61889_i, EC 1.1.1.-
   H(+) + 3-oxo-cholyl-CoA + NADPH ⇌ choloyl-CoA + NADP(+)  (intracellular)
   Genes: MetaCyc_GH0D_1496_MONOMER

338. MNXR23861_i, EC 1.1.1.100
   H(+) + NADPH + an acetoacetyl-[acp] ⇌ NADP(+) + a (R)-3-hydroxybutanoyl-[acp]  (intracellular)
   Genes: MetaCyc_GH0D_2107_MONOMER

339. MNXR20006_i, EC 4.2.1.59
   H2O + a crotonyl-[acp] ⇌ a (R)-3-hydroxybutanoyl-[acp]  (intracellular)

340. MNXR5632_i, EC 1.1.1.-, 1.1.1.42
   H(+) + oxalatosuccinate(3-) + NADPH ⇌ D-threo-isocitrate(3-) + NADP(+)  (intracellular)
   Genes: MetaCyc_GH0D_2296_MONOMER

341. MNXR444_i, EC 4.2.1.3
   H2O + cis-aconitate(3-) ⇌ D-threo-isocitrate(3-)  (intracellular)
   Genes: MetaCyc_GH0D_269_MONOMER or MetaCyc_GH0D_608_MONOMER or MetaCyc_GH0D_272_MONOMER

342. RXN-14047
   citrate ⇌ D-threo-isocitrate(3-)  (intracellular)
   Genes: MetaCyc_GH0D_269_MONOMER or MetaCyc_GH0D_608_MONOMER or MetaCyc_GH0D_272_MONOMER

343. MNXR3074_i, EC 4.1.3.1
   D-threo-isocitrate(3-) ⇌ succinate(2-) + glyoxylate  (intracellular)

344. MNXR62931_i, EC 1.4.3.19
   H(+) + 2-iminoacetate + H2O ⇌ NH4(+) + glyoxylate  (intracellular)

345. MNXR24226_i
   H(+) + NH4(+) ⇌ NH4(+)  (intracellular)

346. MNXR49238_i, EC 1.4.5.-
   NH4(+) + pyruvate + an electron-transfer-related quinol ⇌ D-alanine zwitterion + H2O + an electron-transfer-related quinone  (intracellular)

347. MNXR62325_i, EC 1.4.5.1
   H2O + an electron-transfer-related quinone + a D-amino acid ⇌ NH4(+) + a 2-oxocarboxylate + an electron-transfer-related quinol  (intracellular)
   Genes: MetaCyc_GH0D_2041_MONOMER

348. MNXR49244_i, EC 1.1.5.-
   pyruvate + an electron-transfer-related quinol ⇌ an electron-transfer-related quinone + (R)-lactate  (intracellular)
   Genes: MetaCyc_GH0D_1917_MONOMER

349. MNXR49865_i, EC 1.1.5.3
   glycerone phosphate + an electron-transfer-related quinol ⇌ an electron-transfer-related quinone + sn-glycerol 3-phosphate(2-)  (intracellular)
   Genes: MetaCyc_GH0D_1493_MONOMER

350. MNXR63856_i
   sn-glycerol 1-phosphate(2-) + a diacylglycerol prolipoprotein ⇌ a prolipoprotein + sn-glycerol 3-phosphate(2-)  (intracellular)
   Genes: MetaCyc_GH0D_1539_MONOMER

351. MNXR61799_i, EC 3.4.23.36
   a prolipoprotein + H2O ⇌ a cleaved lipoprotein signal peptide + lipoprotein  (intracellular)
   Genes: MetaCyc_GH0D_1612_MONOMER

352. RXN-13805
   hexadecanedioyl-CoA: C37H60N7O19P3S + sn-glycerol 3-phosphate(2-) ⇌ CoA + 1-C16:0-DCA-2-LPA: C19H35O9P  (intracellular)
   Genes: MetaCyc_GH0D_363_MONOMER

353. MNXR55516_i, EC 1.1.5.3, 1.1.99.5
   Ubiquinone-8 + sn-glycerol 3-phosphate(2-) ⇌ ubiquinol-8 + glycerone phosphate  (intracellular)
   Genes: MetaCyc_GH0D_1493_MONOMER

354. MNXR61446_i, EC 1.1.2.5
   2 H(+) + 2 a reduced cytochrome c-553 + pyruvate ⇌ 2 an oxidized cytochrome c-553 + (R)-lactate  (intracellular)
   Genes: MetaCyc_GH0D_1917_MONOMER

355. MNXR37222_i, EC 2.5.1.61
   4 H(+) + H2O + 4 porphobilinogen(1-) ⇌ 4 H(+) + 4 NH4(+) + hydroxymethylbilane  (intracellular)
   Genes: MetaCyc_GH0D_1291_MONOMER

356. MNXR32575_i, EC 4.2.1.75
   H2O + uroporphyrinogen III(8-) ⇌ hydroxymethylbilane  (intracellular)
   Genes: MetaCyc_GH0D_1256_MONOMER

357. MNXR57681_i, EC 3.5.1.-, 3.5.1.19
   pyrazinecarboxamide + H2O ⇌ pyrazine-2-carboxylate + NH4(+)  (intracellular)
   Genes: MetaCyc_GH0D_1501_MONOMER

358. MNXR21182_i
   4 H2O + 2 a peptidoglycan dimer (mycobacteria) ⇌ H(+) + a peptidoglycan with D,D cross-links (mycobacteria) + 4 D-alanine zwitterion + ω, mono-trans,octa-cis-decaprenyl diphosphate  (intracellular)
   Genes: MetaCyc_GH0D_2005_MONOMER

359. MNXR21372_i, EC 2.4.1.-
   H(+) + ω, mono-trans,octa-cis-decaprenyl diphosphate + a peptidoglycan dimer (mycobacteria) ⇌ 2 N-acetylglucosamine--N-acetylmuramyl-(pentapeptide) pyrophosphoryl-decaprenol  (intracellular)
   Genes: MetaCyc_GH0D_2005_MONOMER

360. MNXR62270_i, EC 2.4.1.227
   H(+) + N-acetylglucosamine--N-acetylmuramyl-(pentapeptide) pyrophosphoryl-decaprenol + UDP ⇌ N-acetylmuramoyl-pentapeptide-diphospho-decaprenol + UDP-N-acetyl-alpha-D-glucosamine(2-)  (intracellular)
   Genes: MetaCyc_GH0D_2088_MONOMER

361. MNXR62269_i, EC 2.7.8.-
   UDP-N-acetylmuramoyl-L-alanyl-D-glutamyl-6-carboxy-L-lysyl-D-alanyl-D-alanine + trans,octacis-decaprenyl phosphate ⇌ N-acetylmuramoyl-pentapeptide-diphospho-decaprenol + UMP(2-)  (intracellular)
   Genes: MetaCyc_GH0D_2090_MONOMER

362. MNXR36198_i, EC 2.7.8.13
   UDP-N-acetylmuramoyl-L-alanyl-gamma-D-glutamyl-L-lysyl-D-alanyl-D-alanine(3-) + ditrans,octacis-undecaprenyl phosphate ⇌ undecaprenyldiphosphonato-N-acetylmuramoyl-L-alanyl-D-gamma-glutamyl-L-lysyl-D-alanyl-D-alanine + UMP(2-)  (intracellular)
   Genes: MetaCyc_GH0D_2090_MONOMER

363. RXN-14025
   UMP(2-) + H2O ⇌ uridine + phosphate  (intracellular)
   Genes: MetaCyc_GH0D_964_MONOMER

364. MNXR37458_i, EC 2.7.8.31
   UDP-D-glucose(2-) + ditrans,octacis-undecaprenyl phosphate ⇌ α-D-glucopyranosyl-diphosphoundecaprenol + UMP(2-)  (intracellular)
   Genes: MetaCyc_GH0D_1570_MONOMER

365. MNXR14429_i, EC 3.1.3.2, 3.6.1.29, 3.6.1.5
   H(+) + 2 H(+) + UMP(2-) + 2 phosphate ⇌ UTP (3-) + 2 H2O  (intracellular)

366. MNXR37391_i, EC 2.7.8.13
   ditrans,octacis-undecaprenyl phosphate + UDP-N-acetylmuramoyl-L-alanyl-γ-D-glutamyl-L-lysyl-D-alanine ⇌ N-acetylmuramoyl-L-alanyl-γ-D-glutamyl-L-lysyl- D-alanyl-diphosphoundecaprenol + UMP(2-)  (intracellular)
   Genes: MetaCyc_GH0D_2090_MONOMER

367. MNXR62354_i, EC 2.4.1.227
   H(+) + N-acetylmuramoyl-L-alanyl-D-glutamyl-L-lysyl-D-alanine-diphosphoundecaprenyl-N-acetylglucosamine + UDP ⇌ N-acetylmuramoyl-L-alanyl-γ-D-glutamyl-L-lysyl- D-alanyl-diphosphoundecaprenol + UDP-N-acetyl-alpha-D-glucosamine(2-)  (intracellular)
   Genes: MetaCyc_GH0D_2088_MONOMER

368. MNXR21181_i
   4 H2O + 2 a peptidoglycan dimer (mycobacteria) ⇌ H(+) + a peptidoglycan with L,D cross-links (mycobacteria) + 4 D-alanine zwitterion + ω, mono-trans,octa-cis-decaprenyl diphosphate  (intracellular)

369. MNXR62278_i, EC 3.4.16.4
   H(+) + a peptidoglycan with D,D cross-link (S. aureus) + 4 D-alanine zwitterion + Undecaprenyl diphosphate ⇌ 2 a peptidoglycan dimer (S. aureus) + 3 H2O  (intracellular)
   Genes: MetaCyc_GH0D_1464_MONOMER

370. MNXR62347_i, EC 2.4.1.129
   H(+) + a peptidoglycan dimer (S. aureus) + Undecaprenyl diphosphate ⇌ 2 undecaprenyldiphospho-N-acetyl-(N-acetylglucosaminyl)muramoyl-L-alanyl-D-isoglutaminyl-(glycyl)5-L-lysyl-D-alanyl-D-alanine  (intracellular)
   Genes: MetaCyc_GH0D_699_MONOMER or MetaCyc_GH0D_1900_MONOMER or MetaCyc_GH0D_2005_MONOMER or MetaCyc_GH0D_2093_MONOMER

371. MNXR19851_i, EC 3.4.16.4
   D-alanine zwitterion + a N-acetylglucosamine--N-acetylmuramyl-(tetrapeptide) pyrophosphoryl-undecaprenol ⇌ a lipid II + H2O  (intracellular)
   Genes: MetaCyc_GH0D_1464_MONOMER

372. MNXR62358_i, EC 3.4.16.4
   H(+) + a peptidoglycan with D,D cross-link (E. faecium) + 4 D-alanine zwitterion + Undecaprenyl diphosphate ⇌ 2 a peptidoglycan dimer (E. faeciums) + 3 H2O  (intracellular)
   Genes: MetaCyc_GH0D_1464_MONOMER

373. MNXR62357_i, EC 2.4.1.129
   H(+) + a peptidoglycan dimer (E. faeciums) + Undecaprenyl diphosphate ⇌ 2 N-acetylmuramoyl-L-alanyl-D-isoglutaminyl-N-(β-D-asparaginyl)-L-lysyl-D-alanyl-D-alanine-diphosphoundecaprenyl-N-acetylglucosamine  (intracellular)
   Genes: MetaCyc_GH0D_699_MONOMER or MetaCyc_GH0D_1900_MONOMER or MetaCyc_GH0D_2005_MONOMER or MetaCyc_GH0D_2093_MONOMER

374. MNXR62348_i, EC 3.4.16.4
   a peptidoglycan dimer (meso-diaminopimelate containing) + 2 H2O ⇌ a peptidoglycan with D,D cross-links (meso-diaminopimelate containing) + 2 D-alanine zwitterion + Undecaprenyl diphosphate  (intracellular)
   Genes: MetaCyc_GH0D_1464_MONOMER

375. MNXR61525_i, EC 2.4.1.129
   undecaprenyldiphosphonato-N-acetyl-(N-acetylglucosaminyl)muramoyl-L-alanyl-gamma-D-glutamyl-L-lysyl-D-alanyl-D-alanine + peptidoglycan ⇌ peptidoglycan + Undecaprenyl diphosphate  (intracellular)
   Genes: MetaCyc_GH0D_699_MONOMER or MetaCyc_GH0D_1900_MONOMER or MetaCyc_GH0D_2005_MONOMER or MetaCyc_GH0D_2093_MONOMER

376. MNXR61699_i, EC 3.2.1.17
   H2O + peptidoglycan ⇌ N-acetyl-D-glucosamine + a peptidoglycan with cleaved N-acetyl-glucosamine  (intracellular)
   Genes: MetaCyc_GH0D_940_MONOMER

377. MNXR62645_i, EC 3.2.1.52
   H2O + beta-D-GlcpNAc-(1->4)-beta-D-GlcpNAc-(1->4)-beta-D-GlcpNAc ⇌ N-acetyl-D-glucosamine + N,N'-diacetylchitobiose  (intracellular)
   Genes: MetaCyc_GH0D_977_MONOMER or MetaCyc_GH0D_1559_MONOMER or MetaCyc_GH0D_2044_MONOMER

378. MNXR37580_i, EC 3.2.1.-
   H2O + chitin ⇌ N,N'-diacetylchitobiose  (intracellular)
   Genes: MetaCyc_GH0D_799_MONOMER

379. MNXR62643_i, EC 3.2.1.14
   H2O + chitodextrin ⇌ N,N'-diacetylchitobiose  (intracellular)
   Genes: MetaCyc_GH0D_799_MONOMER

380. MNXR61806_i, EC 3.4.24.32, 3.5.1.28
   H2O + peptidoglycan ⇌ N-acetylmuramate + a peptide  (intracellular)
   Genes: MetaCyc_GH0D_2264_MONOMER or MetaCyc_GH0D_2123_MONOMER

381. MNXR61739_i, EC 3.4.11.1, 3.4.11.14, 3.4.11.16, 3.4.11.9, 3.4.16.5, 3.4.17.1, 3.4.17.18, 3.4.17.19
   H2O + a peptide ⇌ an L-amino acid + a peptide  (intracellular)
   Genes: MetaCyc_GH0D_122_MONOMER or MetaCyc_GH0D_260_MONOMER or MetaCyc_GH0D_994_MONOMER

382. MNXR36926_i, EC 3.4.13.9
   L-proline + an L-amino acid ⇌ a dipeptide with proline at carboxy terminal + H2O  (intracellular)
   Genes: MetaCyc_GH0D_201_MONOMER

383. MNXR61958_i, EC 2.3.2.2
   5-L-glutamyl amino acid + a peptide ⇌ a (5-L-glutamyl)-L-peptide + an L-amino acid  (intracellular)
   Genes: MetaCyc_GH0D_318_MONOMER

384. MNXR61756_i, EC 3.4.14.2, 3.4.14.4, 3.4.15.1, 3.4.15.4, 3.4.15.5
   H2O + oligopeptide ⇌ a peptide + dipeptide  (intracellular)
   Genes: MetaCyc_GH0D_1056_MONOMER

385. MNXR61742_i, EC 3.4.11.15, 3.4.11.20, 3.4.11.21, 3.4.11.3, 3.4.11.6, 3.4.18.1, 3.4.21.-, 3.4.21.1, 3.4.21.10, 3.4.21.100, 3.4.21.102, 3.4.21.103, 3.4.21.106, 3.4.21.107, 3.4.21.108, 3.4.21.109, 3.4.21.112, 3.4.21.117, 3.4.21.118, 3.4.21.12, 3.4.21.19, 3.4.21.2, 3.4.21.20, 3.4.21.25, 3.4.21.26, 3.4.21.3, 3.4.21.34, 3.4.21.35, 3.4.21.36, 3.4.21.37, 3.4.21.39, 3.4.21.4, 3.4.21.48, 3.4.21.49, 3.4.21.50, 3.4.21.53, 3.4.21.57, 3.4.21.59, 3.4.21.61, 3.4.21.62, 3.4.21.63, 3.4.21.64, 3.4.21.65, 3.4.21.66, 3.4.21.67, 3.4.21.70, 3.4.21.71, 3.4.21.76, 3.4.21.78, 3.4.21.79, 3.4.21.80, 3.4.21.81, 3.4.21.82, 3.4.21.90, 3.4.21.91, 3.4.21.92, 3.4.21.93, 3.4.21.94, 3.4.21.96, 3.4.21.97, 3.4.21.99, 3.4.22.1, 3.4.22.10, 3.4.22.15, 3.4.22.16, 3.4.22.2, 3.4.22.25, 3.4.22.27, 3.4.22.3, 3.4.22.30, 3.4.22.31, 3.4.22.32, 3.4.22.33, 3.4.22.34, 3.4.22.35, 3.4.22.37, 3.4.22.38, 3.4.22.39, 3.4.22.41, 3.4.22.42, 3.4.22.43, 3.4.22.44, 3.4.22.46, 3.4.22.47, 3.4.22.48, 3.4.22.50, 3.4.22.51, 3.4.22.52, 3.4.22.6, 3.4.22.67, 3.4.22.7, 3.4.22.8, 3.4.23.1, 3.4.23.12, 3.4.23.16, 3.4.23.18, 3.4.23.19, 3.4.23.2, 3.4.23.20, 3.4.23.21, 3.4.23.22, 3.4.23.23, 3.4.23.24, 3.4.23.25, 3.4.23.26, 3.4.23.28, 3.4.23.29, 3.4.23.3, 3.4.23.30, 3.4.23.31, 3.4.23.32, 3.4.23.34, 3.4.23.40, 3.4.23.41, 3.4.23.42, 3.4.23.44, 3.4.23.47, 3.4.23.49, 3.4.23.5, 3.4.24.1, 3.4.24.11, 3.4.24.12, 3.4.24.15, 3.4.24.17, 3.4.24.18, 3.4.24.20, 3.4.24.21, 3.4.24.22, 3.4.24.23, 3.4.24.24, 3.4.24.25, 3.4.24.26, 3.4.24.27, 3.4.24.28, 3.4.24.29, 3.4.24.30, 3.4.24.31, 3.4.24.33, 3.4.24.34, 3.4.24.35, 3.4.24.36, 3.4.24.37, 3.4.24.38, 3.4.24.39, 3.4.24.40, 3.4.24.41, 3.4.24.42, 3.4.24.43, 3.4.24.44, 3.4.24.45, 3.4.24.46, 3.4.24.47, 3.4.24.48, 3.4.24.49, 3.4.24.50, 3.4.24.51, 3.4.24.52, 3.4.24.53, 3.4.24.54, 3.4.24.6, 3.4.24.60, 3.4.24.61, 3.4.24.62, 3.4.24.63, 3.4.24.65, 3.4.24.66, 3.4.24.67, 3.4.24.69, 3.4.24.72, 3.4.24.73, 3.4.24.74, 3.4.24.78, 3.4.24.81, 3.4.24.83, 3.4.24.85, 3.4.25.1, 5.3.4.1
   protein polypeptide chain ⇌ a peptide  (intracellular)
   Genes: MetaCyc_GH0D_249_MONOMER or MetaCyc_GH0D_357_MONOMER or MetaCyc_GH0D_1144_MONOMER or MetaCyc_GH0D_556_MONOMER or MetaCyc_GH0D_814_MONOMER or MetaCyc_GH0D_1474_MONOMER or MetaCyc_GH0D_1889_MONOMER or MetaCyc_GH0D_2206_MONOMER or MetaCyc_GH0D_2282_MONOMER or MetaCyc_GH0D_554_MONOMER or MetaCyc_GH0D_1230_MONOMER or MetaCyc_GH0D_2299_MONOMER

386. MNXR61783_i, EC 3.4.21.83, 3.4.24.16, 3.4.24.70
   oligopeptide ⇌ a peptide  (intracellular)
   Genes: MetaCyc_GH0D_112_MONOMER or MetaCyc_GH0D_1474_MONOMER or MetaCyc_GH0D_2206_MONOMER or MetaCyc_GH0D_2282_MONOMER or MetaCyc_GH0D_849_MONOMER

387. MNXR61747_i, EC 3.4.11.5
   L-proline + a peptide ⇌ a L-prolyl peptide + H2O  (intracellular)
   Genes: MetaCyc_GH0D_878_MONOMER

388. MNXR61744_i, EC 3.4.11.18
   H2O + a protein with N-terminal methionine ⇌ L-methionine zwitterion + a peptide  (intracellular)
   Genes: MetaCyc_GH0D_98_MONOMER

389. MNXR63596_i, EC 1.8.4.11
   thioredoxin + a protein-L-methionine-(S)-S-oxide ⇌ thioredoxin disulfide + H2O + L-methionine zwitterion  (intracellular)
   Genes: MetaCyc_GH0D_1059_MONOMER or MetaCyc_GH0D_2042_MONOMER

390. 2'-Deoxyribonucleoside diphosphate:oxidized-thioredoxin 2'-oxidoreductase (MNXR7457_i), EC 1.17.4.1
   thioredoxin + ribonucleoside diphosphate ⇌ thioredoxin disulfide + H2O + 2'-deoxyribonucleoside diphosphate  (intracellular)
   Genes: MetaCyc_GH0D_564_MONOMER or MetaCyc_GH0D_565_MONOMER

391. MNXR64198_i
   thioredoxin ⇌ thioredoxin disulfide + 2 e(-)  (intracellular)

392. MNXR61809_i, EC 3.4.24.57
   H2O + a O-sialoglycoprotein ⇌ a peptide  (intracellular)
   Genes: MetaCyc_GH0D_1840_MONOMER

393. MNXR61813_i, EC 3.4.24.71
   big endothelin ⇌ endothelin 1 + a peptide  (intracellular)
   Genes: MetaCyc_GH0D_1764_MONOMER

394. MNXR61807_i, EC 3.4.24.-, 3.4.24.55, 3.4.24.76, 3.4.24.77
   H2O + protein polypeptide chain ⇌ a peptide  (intracellular)
   Genes: MetaCyc_GH0D_1474_MONOMER or MetaCyc_GH0D_2206_MONOMER or MetaCyc_GH0D_2282_MONOMER

395. MNXR61786_i, EC 3.4.21.89
   H2O + a peptide with a leader sequence ⇌ a leader sequence + a peptide  (intracellular)
   Genes: MetaCyc_GH0D_1476_MONOMER

396. MNXR61801_i, EC 3.4.23.43
   a cleaved type IV prepillin + a peptide ⇌ a type IV prepillin  (intracellular)
   Genes: MetaCyc_GH0D_2149_MONOMER

397. MNXR62355_i, EC 2.4.1.129
   H(+) + a peptidoglycan dimer (tetrapeptide) + Undecaprenyl diphosphate ⇌ 2 N-acetylmuramoyl-L-alanyl-D-isoglutaminyl-N-(β-D-asparaginyl)-L-lysyl-D-alanine-diphosphoundecaprenyl-N-acetylglucosamine  (intracellular)
   Genes: MetaCyc_GH0D_699_MONOMER or MetaCyc_GH0D_1900_MONOMER or MetaCyc_GH0D_2005_MONOMER or MetaCyc_GH0D_2093_MONOMER

398. MNXR63920_i, EC 2.4.1.129
   H(+) + a peptidoglycan dimer (meso-diaminopimelate containing) + Undecaprenyl diphosphate ⇌ 2 N-acetylmuramoyl-L-alanyl-D-glutamyl-meso-2,6-diaminopimelyl-D-alanyl-D-alanine-diphosphoundecaprenyl-N-acetylglucosamine  (intracellular)
   Genes: MetaCyc_GH0D_1271_MONOMER or MetaCyc_GH0D_699_MONOMER or MetaCyc_GH0D_1900_MONOMER or MetaCyc_GH0D_2005_MONOMER or MetaCyc_GH0D_2093_MONOMER

399. R02508 (MNXR15065_i), EC 2.5.1.48
   H(+) + succinate(2-) + cystathionine ⇌ L-cysteine zwitterion + O-succinyl-L-homoserinate(1-)  (intracellular)
   Genes: Xfasm12_1985

400. MNXR21031_i
   (5-hydroxyindol-3-yl)acetaldehyde + L-cysteine zwitterion ⇌ 5-hydroxyindole thiazolidine carboxylate + H2O  (intracellular)

401. MNXR24160_i, EC 2.8.1.7
   L-cysteine zwitterion + an L-cysteine desulfurase ⇌ L-alanine zwitterion + an [L-cysteine desulfurase]-S-sulfanyl-L-cysteine  (intracellular)

402. MNXR22265_i
   AMP + an L-cysteine desulfurase + a thiocarboxy-adenylated-[ThiS-Protein] ⇌ an [L-cysteine desulfurase]-S-sulfanyl-L-cysteine + a carboxy-adenylated-[ThiS sulfur-carrier protein]  (intracellular)

403. MNXR24017_i, EC 2.7.7.73
   diphosphate(3-) + a carboxy-adenylated-[ThiS sulfur-carrier protein] ⇌ a ThiS sulfur-carrier protein + ATP  (intracellular)

404. MNXR24802_i, EC 2.8.1.10
   2-iminoacetate + 1-deoxy-D-xylulose 5-phosphate(2-) + a thiocarboxy-adenylated-[ThiS-Protein] ⇌ a ThiS sulfur-carrier protein + 2 H2O + (R,Z)- 2-(2-carboxy-4-methylthiazol-5(2H)-ylidene)ethyl phosphate  (intracellular)
   Genes: MetaCyc_GH0D_2101_MONOMER

405. MNXR24016_i
   a ThiI sulfur-carrier protein + AMP + a thiocarboxy-adenylated-[ThiS-Protein] ⇌ a [ThiI sulfur-carrier protein]-S-sulfanylcysteine + a carboxy-adenylated-[ThiS sulfur-carrier protein]  (intracellular)

406. MNXR49832_i, EC 2.8.1.7
   L-cysteine zwitterion + a [ThiI sulfur-carrier protein]-L-cysteine ⇌ a [ThiI sulfur-carrier protein]-S-sulfanylcysteine + L-alanine zwitterion  (intracellular)
   Genes: MetaCyc_GH0D_843_MONOMER

407. MNXR52112_i, EC 1.3.5.4
   succinate(2-) + a menaquinone ⇌ a menaquinol + fumarate(2-)  (intracellular)
   Genes: MetaCyc_GH0D_402_MONOMER

408. MNXR52452_i, EC 1.1.5.4
   a menaquinol + oxaloacetate ⇌ a menaquinone + (S)-malate  (intracellular)

409. MNXR63934_i, EC 1.3.5.3
   protoporphyrinogen(2-) + 3 a menaquinone ⇌ 3 a menaquinol + Protoporphyrin  (intracellular)

410. MNXR37177_i, EC 1.1.5.4
   a quinone + (S)-malate ⇌ a quinol + oxaloacetate  (intracellular)
   Genes: MetaCyc_GH0D_1955_MONOMER

411. MNXR22505_i, EC 4.3.2.1
   L-canavanine + fumarate(2-) ⇌ canavaninosuccinate  (intracellular)
   Genes: MetaCyc_GH0D_336_MONOMER

412. MNXR20784_i, EC 6.3.4.5
   H(+) + canavaninosuccinate + diphosphate(3-) + AMP ⇌ O-ureidohomoserine + ATP + L-aspartate(1-)  (intracellular)
   Genes: MetaCyc_GH0D_332_MONOMER

413. MNXR64188_i, EC 6.2.1.4
   H(+) + CoA + succinate(2-) + GTP ⇌ GDP(2-) + phosphate + succinyl-CoA  (intracellular)
   Genes: MetaCyc_GH0D_2160_MONOMER

414. MNXR63213_i, EC 2.3.1.174
   CoA + 3-oxoadipyl-CoA(5-) ⇌ acetyl-CoA(4-) + succinyl-CoA  (intracellular)

415. MNXR64187_i, EC 6.2.1.5
   ADP + phosphate + succinyl-CoA ⇌ CoA + succinate(2-) + ATP  (intracellular)
   Genes: MetaCyc_GH0D_2160_MONOMER or MetaCyc_GH0D_2159_MONOMER

416. MNXR61851_i, EC 2.3.1.9
   CoA + acetoacetyl-CoA ⇌ 2 acetyl-CoA(4-)  (intracellular)

417. MNXR63950_i, EC 2.3.1.16, 2.3.1.n11
   CoA + 3-oxo-5,6-dehydrosuberyl-CoA ⇌ acetyl-CoA(4-) + 2,3-dehydroadipyl-CoA  (intracellular)

418. MNXR63951_i, EC 4.2.1.17
   H2O + 2,3-dehydroadipyl-CoA ⇌ 3-hydroxyadipyl-CoA  (intracellular)
   Genes: MetaCyc_GH0D_482_MONOMER

419. MNXR62028_i, EC 2.3.1.9
   CoA + 2-methylacetoacetyl-CoA(4-) ⇌ acetyl-CoA(4-) + propanoyl-CoA  (intracellular)

420. MNXR61853_i, EC 2.3.1.169
   CoA + a [methyl-Co(III) corrinoid Fe-S protein] + carbon monoxide ⇌ acetyl-CoA(4-) + a [Co(I) corrinoid Fe-S protein]  (intracellular)
   Genes: MetaCyc_GH0D_1485_MONOMER

421. MNXR63988_i, EC 1.17.4.-
   H2O + dGDP + an oxidized NrdH glutaredoxin-like protein ⇌ GDP(2-) + a reduced NrdH glutaredoxin-like protein  (intracellular)

422. MNXR62119_i, EC 1.17.4.-
   CDP + an oxidized NrdH glutaredoxin-like protein ⇌ H2O + dCDP + a reduced NrdH glutaredoxin-like protein  (intracellular)

423. MNXR63986_i, EC 1.17.4.-
   UDP + a reduced NrdH glutaredoxin-like protein ⇌ H2O + dUDP + an oxidized NrdH glutaredoxin-like protein  (intracellular)

424. MNXR63987_i, EC 1.17.4.-
   H2O + dADP + an oxidized NrdH glutaredoxin-like protein ⇌ ADP + a reduced NrdH glutaredoxin-like protein  (intracellular)

425. MNXR62473_i, EC 2.4.1.252
   H(+) + β-D-glucosyl-(1,4)-α-D-glucosyl-diphosphoundecaprenol + GDP-alpha-D-mannose ⇌ H(+) + α-D-mannosyl-(1,3)-β-D-glucosyl-(1,4)-α-D-glucosyl-diphosphoundecaprenol + GDP(2-)  (intracellular)
   Genes: MetaCyc_GH0D_1567_MONOMER

426. MNXR62475_i, EC 2.4.1.264
   H(+) + UDP + β-D-glucuronate-(1,2)-α-D-mannosyl-(1,3)-β-D-glucosyl-(1,4)-α-D-glucosyl-diphosphoundecaprenol ⇌ α-D-mannosyl-(1,3)-β-D-glucosyl-(1,4)-α-D-glucosyl-diphosphoundecaprenol + UDP-alpha-D-glucuronate(3-)  (intracellular)
   Genes: MetaCyc_GH0D_1564_MONOMER

427. MNXR55552_i, EC 2.7.6.5
   H(+) + guanosine 3',5'-bis(diphosphate) + AMP ⇌ ATP + GDP(2-)  (intracellular)
   Genes: MetaCyc_GH0D_702_MONOMER or MetaCyc_GH0D_1913_MONOMER

428. Itaconate:CoA ligase (GDP-forming) (MNXR55661_i), EC 6.2.1.4
   H(+) + CoA + itaconate(2-) + GTP ⇌ itaconyl-CoA(5-) + GDP(2-) + phosphate  (intracellular)
   Genes: MetaCyc_GH0D_2160_MONOMER

429. MNXR32947_i, EC 1.1.1.213, 1.1.1.270, 1.1.1.50, 1.1.1.53, 1.3.1.20
   H(+) + NADPH + 17beta-hydroxy-5alpha-androstan-3-one ⇌ NADP(+) + 5alpha-androstane-3alpha,17beta-diol  (intracellular)
   Genes: MetaCyc_GH0D_1496_MONOMER

430. MNXR7094_i, EC 1.1.1.206
   H(+) + tropiniumone + NADPH ⇌ NADP(+) + tropinium  (intracellular)
   Genes: MetaCyc_GH0D_1980_MONOMER

431. RXN-14023
   glycolaldehyde + H(+) + NADPH ⇌ ethylene glycol + NADP(+)  (intracellular)
   Genes: MetaCyc_GH0D_501_MONOMER

432. MNXR21506_i, EC 1.1.1.100
   H(+) + a 3-oxo-glutaryl-[acp] methyl ester + NADPH ⇌ a 3R-hydroxyglutaryl-[acp] methyl ester + NADP(+)  (intracellular)

433. MNXR21507_i, EC 4.2.1.59
   a 3R-hydroxyglutaryl-[acp] methyl ester ⇌ an enoylglutaryl-[acp] methyl ester + H2O  (intracellular)

434. MNXR9994_i, EC 1.1.1.201
   H(+) + 3alpha,12alpha-dihydroxy-7-oxo-5beta-cholanate + NADPH ⇌ 7-epicholate + NADP(+)  (intracellular)

435. 12beta-hydroxysteroid:NADP+ 12-oxidoreductase (MNXR6898_i), EC 1.1.1.238
   H(+) + 3alpha,7alpha-dihydroxy-12-oxo-5beta-cholanate + NADPH ⇌ 3alpha,7alpha,12beta-trihydroxy-5beta-cholanate + NADP(+)  (intracellular)

436. MNXR21510_i, EC 1.1.1.100
   H(+) + a 3-oxo-pimelyl-[acp] methyl ester + NADPH ⇌ a 3R-hydroxypimelyl-[acp] methyl ester + NADP(+)  (intracellular)

437. MNXR21511_i, EC 4.2.1.59
   a 3R-hydroxypimelyl-[acp] methyl ester ⇌ an enoylpimelyl-[acp] methyl ester + H2O  (intracellular)

438. MNXR3146_i, EC 1.1.1.86
   H(+) + (S)-2-hydroxy-2-ethyl-3-oxobutanoate + NADPH ⇌ (2R,3R)-2,3-dihydroxy-3-methylpentanoate + NADP(+)  (intracellular)
   Genes: MetaCyc_GH0D_1231_MONOMER

439. MNXR20356_i, EC 1.18.1.2
   H(+) + an oxidized flavodoxin + NADPH ⇌ a reduced flavodoxin + NADP(+)  (intracellular)
   Genes: MetaCyc_GH0D_1104_MONOMER

440. RXN-13836
   a 7-hydroxy-long-chain acyl-[acp]: + a reduced flavodoxin + dioxygen ⇌ a 7,8-dihydroxy-long-chain acyl-[acp]: + an oxidized flavodoxin + H2O  (intracellular)

441. RXN-13872
   NAD(+) ⇌ cyclic ADP-ribose: C15H20N5O13P2 + nicotinamide  (intracellular)

442. RXN-13873
   cyclic ADP-ribose: C15H20N5O13P2 + H2O ⇌ ADP-D-ribose + H(+)  (intracellular)

443. MNXR62612_i
   Thiamine diphosphate + a [pyruvate dehydrogenase E2 protein] N6-S-acetyldihydrolipoyl-L-lysine ⇌ a [pyruvate dehydrogenase E2 protein] N6-lipoyl-L-lysine + 2-Hydroxyethyl-ThPP  (intracellular)
   Genes: MetaCyc_GH0D_1683_MONOMER

444. 2-Acetolactate pyruvate-lyase (carboxylating) (MNXR56370_i), EC 2.2.1.6
   pyruvate + 2-Hydroxyethyl-ThPP ⇌ H(+) + 2-acetyllactate + Thiamine diphosphate  (intracellular)
   Genes: Xfasm12_1202 or Xfasm12_1203

445. MNXR57101_i, EC 2.7.6.2
   H(+) + AMP + Thiamine diphosphate ⇌ ATP + thiamine(1+)  (intracellular)

446. MNXR5047_i, EC 3.1.3.2
   H2O + thiamine(1+) monophosphate(2-) ⇌ thiamine(1+) + phosphate  (intracellular)
   Genes: MetaCyc_GH0D_2032_MONOMER

447. MNXR5103_i, EC 2.7.1.89
   H(+) + thiamine(1+) monophosphate(2-) + ADP ⇌ ATP + thiamine(1+)  (intracellular)

448. MNXR63932_i, EC 2.7.7.41
   H(+) + a 1,2-diacylglycerol-3-phosphate + CTP(3-) ⇌ diphosphate(3-) + a CDP-2,3,4-saturated-diacylglycerol  (intracellular)
   Genes: MetaCyc_GH0D_378_MONOMER

449. GTP:GTP guanylyltransferase (MNXR8828_i), EC 2.7.7.65
   2 diphosphate(3-) + c-di-GMP(2-) ⇌ 2 GTP  (intracellular)
   Genes: MetaCyc_GH0D_320_MONOMER

450. MNXR63935_i, EC 2.5.1.75
   Dimethylallyl diphosphate + polynucleotide ⇌ diphosphate(3-) + a tRNA containing N6-dimethylallyladenosine  (intracellular)
   Genes: MetaCyc_GH0D_78_MONOMER

451. MNXR36946_i, EC 3.6.1.19
   H2O + ribonucleoside triphosphate ⇌ H(+) + diphosphate(3-) + a nucleoside monophosphate  (intracellular)
   Genes: MetaCyc_GH0D_171_MONOMER

452. MNXR36846_i, EC 3.1.11.2
   DNA ⇌ DNA + a nucleoside monophosphate  (intracellular)
   Genes: MetaCyc_GH0D_1065_MONOMER

453. MNXR37944_i, EC 3.1.13.1
   a tRNA precursor with a 5' extension and a long 3' trailer ⇌ a tRNA precursor with a 5' extension + a nucleoside monophosphate  (intracellular)
   Genes: MetaCyc_GH0D_1014_MONOMER

454. MNXR37999_i, EC 2.7.7.56
   ribonucleoside diphosphate + a tRNA precursor with a 5' extension ⇌ a tRNA precursor with a 5' extension and a short 3' extension + phosphate  (intracellular)
   Genes: MetaCyc_GH0D_743_MONOMER or MetaCyc_GH0D_873_MONOMER

455. MNXR37998_i, EC 3.1.13.1
   a tRNA precursor with a 5' extension and a long 3' trailer ⇌ a tRNA precursor with a 5' extension and a short 3' extension + a nucleoside monophosphate  (intracellular)
   Genes: MetaCyc_GH0D_493_MONOMER or MetaCyc_GH0D_1384_MONOMER or MetaCyc_GH0D_2224_MONOMER or MetaCyc_GH0D_1014_MONOMER

456. MNXR19665_i, EC 3.1.26.5
   a tRNA precursor with a 5' extension and a short 3' extension ⇌ a single-stranded RNA + a tRNA precursor with a short 3' extension  (intracellular)
   Genes: MetaCyc_GH0D_493_MONOMER or MetaCyc_GH0D_1384_MONOMER or MetaCyc_GH0D_2224_MONOMER or MetaCyc_GH0D_2367_MONOMER